One subsystem of Path2Models BMID000000142806, a genome-scale metabolic model of Sinorhizobium meliloti 2011: 14 reactions and 20 genes.
The model assigns no subsystems; reactions are grouped by the KEGG pathway of their KEGG reaction, so a group may be only a fragment of its pathway. Arrows are two-way because the pipeline did not curate directions.

1. 4-imidazolone-5-propanoate amidohydrolase, EC 3.5.2.7
   H(+) + H2O + 4-Imidazolone-5-propanoate ⇌ H(+) + N-formimidoyl-L-glutamate(1-)  (intracellular)
   Genes: SM2011_b21166

2. N-Formimino-L-glutamate formiminohydrolase, EC 3.5.3.8
   H2O + N-formimidoyl-L-glutamate(1-) ⇌ formamide + L-glutamate  (intracellular)
   Genes: SM2011_b21164

3. 5-Amino-2-oxopentanoate:2-oxoglutarate aminotransferase, EC 2.6.1.9
   3-(imidazol-4-yl)-2-oxopropyl phosphate(2-) + L-glutamate ⇌ L-histidinol phosphate(1-) + 2-oxoglutarate  (intracellular)
   Genes: SM2011_a0387 or SM2011_c00710 or SM2011_c02393 or SM2011_c03885

4. R04558, EC 2.4.2.-, 4.1.3.-
   H(+) + D-erythro-1-(imidazol-4-yl)glycerol 3-phosphate(2-) + 5-amino-1-(5-phospho-D-ribosyl)imidazole-4-carboxamide(2-) + L-glutamate ⇌ 5-[(5-phospho-1-deoxy-D-ribulos-1-ylimino)methylamino]-1-(5-phospho-D-ribosyl)imidazole-4-carboxamide + L-glutamine zwitterion  (intracellular)
   Genes: SM2011_c02569 or SM2011_c02572

5. N-(5'-Phospho-D-ribosylformimino)-5-amino-1- (5''-phospho-D-ribosyl)-4-imidazolecarboxamide ketol-isomerase, EC 5.3.1.16
   1-(5-phospho-D-ribosyl)-5-[(5-phospho-D-ribosylamino)methylideneamino]imidazole-4-carboxamide(4-) ⇌ 5-[(5-phospho-1-deoxy-D-ribulos-1-ylimino)methylamino]-1-(5-phospho-D-ribosyl)imidazole-4-carboxamide  (intracellular)
   Genes: SM2011_c02570

6. 5-Formiminotetrahydrofolate:L-glutamate N-formiminotransferase, EC 2.1.2.5, 4.3.1.4
   L-glutamate + 5-formimidoyltetrahydrofolate(2-) ⇌ N-formimidoyl-L-glutamate(1-) + (6S)-5,6,7,8-tetrahydrofolate  (intracellular)
   Genes: SM2011_b21164

7. 4,5-Dihydro-4-oxo-5-imidazolepropanoate hydro-lyase, EC 4.2.1.49
   H(+) + 4-Imidazolone-5-propanoate ⇌ H(+) + H2O + trans-urocanate  (intracellular)
   Genes: SM2011_b21163

8. L-histidine ammonia-lyase (urocanate-forming), EC 4.3.1.3
   NH4(+) + trans-urocanate ⇌ L-histidine zwitterion  (intracellular)
   Genes: SM2011_a0306 or SM2011_b21165 or SM2011_c00669

9. L-histidinal:NAD+ oxidoreductase, EC 1.1.1.23
   H2O + L-histidinal + NAD(+) ⇌ 2 H(+) + NADH(2-) + L-histidine zwitterion  (intracellular)
   Genes: SM2011_a0398 or SM2011_c02307

10. L-Histidinol:NAD+ oxidoreductase, EC 1.1.1.23
   H(+) + NADH(2-) + L-histidinal ⇌ L-histidinol(1+) + NAD(+)  (intracellular)
   Genes: SM2011_a0398 or SM2011_c02307

11. 1-(5-phospho-D-ribosyl)-ATP:diphosphate phospho-alpha-D-ribosyl-transferase, EC 2.4.2.17
   ATP + 5-phosphoribosyl diphosphate ⇌ diphosphate(3-) + 1-(5-phospho-D-ribosyl)-ATP  (intracellular)
   Genes: SM2011_c00917 or SM2011_c00918

12. Phosphoribosyl-ATP pyrophosphohydrolase, EC 3.6.1.31
   H(+) + diphosphate(3-) + 1-(5-phosphoribosyl)-5'-AMP ⇌ 1-(5-phospho-D-ribosyl)-ATP + H2O  (intracellular)
   Genes: SM2011_c02568

13. D-erythro-1-(Imidazol-4-yl)glycerol 3-phosphate hydro-lyase, EC 4.2.1.19
   3-(imidazol-4-yl)-2-oxopropyl phosphate(2-) + H2O ⇌ D-erythro-1-(imidazol-4-yl)glycerol 3-phosphate(2-)  (intracellular)
   Genes: SM2011_c02574

14. 1-(5-phospho-D-ribosyl)-AMP 1,6-hydrolase, EC 3.5.4.19
   1-(5-phospho-D-ribosyl)-5-[(5-phospho-D-ribosylamino)methylideneamino]imidazole-4-carboxamide(4-) ⇌ 1-(5-phosphoribosyl)-5'-AMP + H2O  (intracellular)
   Genes: SM2011_c01004

Subsystem: Histidine metabolism